Bacterial secretion system - Francisella tularensis subsp. tularensis TIGB03
KEGG pathway ftg03070
Organism: Francisella tularensis subsp. tularensis TIGB03 (Prokaryotes > Bacteria > other Gammaproteobacteria > Francisella)
Genes are placed on KEGG's reference pathway by orthology. The organism may not use every step.
Class: Environmental Information Processing > Membrane transport

## Genes
- secA (FTU_0810): Protein export cytoplasm protein SecA ATPase RNA helicase [K03070; EC 7.4.2.8]
- secB2 (FTU_1515): preprotein translocase subunit SecB [K03071]
- secB1 (FTU_1751): preprotein translocase subunit SecB [K03071]
- secD (FTU_1150): preprotein translocase subunit SecD [K03072]
- secE (FTU_0129): preprotein translocase subunit SecE [K03073]
- secF (FTU_1149): preprotein translocase subunit SecF [K03074]
- secG (FTU_0077): preprotein translocase subunit SecG [K03075]
- secY1 (FTU_0323): preprotein translocase subunit SecY [K03076]
- secY2 (FTU_0406): preprotein translocase subunit SecY [K03076]
- ffh (FTU_1003): Signal recognition particle subunit Ffh SRP54 [K03106; EC 3.6.5.4]
- ftsY (FTU_0112): fused signal recognition particle receptor [K03110]
- yajC (FTU_1151): preprotein translocase subunit YajC [K03210]
- yidC (FTU_0218): YidC/Oxa1 family membrane protein insertase [K03217]
- tolC (FTU_1727): outer membrane protein [K12340]
